Methane metabolism in Halomicronema hongdechloris C2206
Subsystem of KBase model GCF_002075285.2, a genome-scale metabolic model of Halomicronema hongdechloris C2206. It holds 3 reactions and 5 genes.
The model file names no subsystems; reactions are grouped by the subsystem or pathway that their identifiers have in BiGG, VMH, KEGG or MetaCyc, so a group may be only a fragment of its pathway.

reaction | equation | compartment | EC | gene rule | PMID
ATP:D-fructose-6-phosphate 1-phosphotransferase | ATP + D-fructose-6-phosphate <-> ADP + H+ + D-fructose-1,6-bisphosphate | cytosol | 2.7.1.11 | XM38_RS07625 | -
D-Fructose-1,6-bisphosphate 1-phosphohydrolase | H2O + D-fructose-1,6-bisphosphate -> Phosphate + D-fructose-6-phosphate | cytosol | 3.1.3.11 | XM38_RS05455 or XM38_RS07620 | -
D-fructose-1,6-bisphosphate D-glyceraldehyde-3-phosphate-lyase (glycerone-phosphate-forming) | D-fructose-1,6-bisphosphate <-> Glycerone-phosphate + Glyceraldehyde3-phosphate | cytosol | 4.1.2.13 | XM38_RS25415 or XM38_RS02625 | -